Biosynthesis of cofactors - Lactobacillus helsingborgensis
KEGG pathway lhs01240
Organism: Lactobacillus helsingborgensis (Prokaryotes > Bacteria > Bacilli > Lactobacillus)
Projected from a reference pathway through KEGG orthologs, so not all of it need apply to this organism.
Class: Pathway map

Riboflavin biosynthesis, plants and bacteria, GTP => riboflavin/FMN/FAD (module M00125, partly present)
1. GTP => 2,5-Diamino-6-(5-phospho-D-ribosylamino)pyrimidin-4(3H)-one. GTP + 4 H2O <=> Formate + 2,5-Diamino-6-(5-phospho-D-ribosylamino)pyrimidin-4(3H)-one + 2 Orthophosphate (R00425, EC 3.5.4.25). Catalysed by 3,4-dihydroxy 2-butanone 4-phosphate synthase / GTP cyclohydrolase II: DLD54_01535.
2. 2,5-Diamino-6-(5-phospho-D-ribosylamino)pyrimidin-4(3H)-one => 5-Amino-6-(5'-phosphoribosylamino)uracil. 2,5-Diamino-6-(5-phospho-D-ribosylamino)pyrimidin-4(3H)-one + H2O <=> 5-Amino-6-(5'-phosphoribosylamino)uracil + Ammonia (R03459, EC 3.5.4.26). Catalysed by diaminohydroxyphosphoribosylaminopyrimidine deaminase / 5-amino-6-(5-phosphoribosylamino)uracil reductase: ribD (DLD54_01525).
3. 5-Amino-6-(5'-phosphoribosylamino)uracil => 5-Amino-6-(5'-phospho-D-ribitylamino)uracil. 5-Amino-6-(5'-phospho-D-ribitylamino)uracil + NADP+ <=> 5-Amino-6-(5'-phosphoribosylamino)uracil + NADPH + H+ (R03458, EC 1.1.1.193). Catalysed by diaminohydroxyphosphoribosylaminopyrimidine deaminase / 5-amino-6-(5-phosphoribosylamino)uracil reductase: ribD.
4. 5-Amino-6-(5'-phospho-D-ribitylamino)uracil => 5-Amino-6-(1-D-ribitylamino)uracil. Reaction R07280. No gene is listed for this step.
5. New starting compound: D-Ribulose 5-phosphate => L-3,4-Dihydroxybutan-2-one 4-phosphate. D-Ribulose 5-phosphate <=> L-3,4-Dihydroxybutan-2-one 4-phosphate + Formate (R07281, EC 4.1.99.12). Catalysed by 3,4-dihydroxy 2-butanone 4-phosphate synthase / GTP cyclohydrolase II: DLD54_01535.
6. 5-Amino-6-(1-D-ribitylamino)uracil + L-3,4-Dihydroxybutan-2-one 4-phosphate => 6,7-Dimethyl-8-(D-ribityl)lumazine. 5-Amino-6-(1-D-ribitylamino)uracil + L-3,4-Dihydroxybutan-2-one 4-phosphate <=> 6,7-Dimethyl-8-(D-ribityl)lumazine + 2 H2O + Orthophosphate (R04457, EC 2.5.1.78). Catalysed by 6,7-dimethyl-8-ribityllumazine synthase: DLD54_01540.
7. 6,7-Dimethyl-8-(D-ribityl)lumazine => Riboflavin. 2 6,7-Dimethyl-8-(D-ribityl)lumazine <=> Riboflavin + 5-Amino-6-(1-D-ribitylamino)uracil (R00066, EC 2.5.1.9). Catalysed by riboflavin synthase: DLD54_01530.
8. Riboflavin => FMN. ATP + Riboflavin <=> ADP + FMN (R00549, EC 2.7.1.26). Catalysed by riboflavin kinase / FMN adenylyltransferase: DLD54_05080.
9. FMN => FAD. ATP + FMN <=> Diphosphate + FAD (R00161, EC 2.7.7.2). Catalysed by riboflavin kinase / FMN adenylyltransferase: DLD54_05080.

De novo pyrimidine biosynthesis, glutamine (+ PRPP) => UMP (module M00051, partly present)
1. L-Glutamine => Carbamoyl phosphate. 2 ATP + L-Glutamine + HCO3- + H2O <=> 2 ADP + Orthophosphate + L-Glutamate + Carbamoyl phosphate (R00575, EC 6.3.5.5). Catalysed by carbamoyl-phosphate synthase large subunit: DLD54_04395, DLD54_05535; carbamoyl-phosphate synthase small subunit: DLD54_04400, DLD54_05540.
2. Carbamoyl phosphate => N-Carbamoyl-L-aspartate. Carbamoyl phosphate + L-Aspartate <=> Orthophosphate + N-Carbamoyl-L-aspartate (R01397, EC 2.1.3.2). Catalysed by aspartate carbamoyltransferase catalytic subunit: DLD54_05550.
3. N-Carbamoyl-L-aspartate => (S)-Dihydroorotate. (S)-Dihydroorotate + H2O <=> N-Carbamoyl-L-aspartate (R01993, EC 3.5.2.3). Catalysed by dihydroorotase: DLD54_05545.
4. (S)-Dihydroorotate => Orotate. (S)-Dihydroorotate + Fumarate <=> Orotate + Succinate (R01867, EC 1.3.98.1). Catalysed by dihydroorotate dehydrogenase (fumarate): DLD54_05560.
5. Orotate + 5-Phospho-alpha-D-ribose 1-diphosphate => Orotidine 5'-phosphate. Orotidine 5'-phosphate + Diphosphate <=> Orotate + 5-Phospho-alpha-D-ribose 1-diphosphate (R01870, EC 2.4.2.10). Catalysed by orotate phosphoribosyltransferase: DLD54_05570.
6. Orotidine 5'-phosphate => UMP. Orotidine 5'-phosphate <=> UMP + CO2 (R00965, EC 4.1.1.23). Catalysed by orotidine-5'-phosphate decarboxylase: DLD54_05565.

Adenine ribonucleotide biosynthesis, IMP => ADP,ATP (module M00049, partly present)
1. IMP => N6-(1,2-Dicarboxyethyl)-AMP. GTP + IMP + L-Aspartate <=> GDP + Orthophosphate + N6-(1,2-Dicarboxyethyl)-AMP (R01135, EC 6.3.4.4). Catalysed by adenylosuccinate synthase: DLD54_08330.
2. N6-(1,2-Dicarboxyethyl)-AMP => AMP. N6-(1,2-Dicarboxyethyl)-AMP <=> Fumarate + AMP (R01083, EC 4.3.2.2). Catalysed by adenylosuccinate lyase: DLD54_08325.
3. AMP => ADP. ATP + AMP <=> 2 ADP (R00127, EC 2.7.4.3). Catalysed by adenylate kinase: DLD54_06645.
4. ADP => ATP. Reaction R00331. No gene is listed for this step.

Pyrimidine ribonucleotide biosynthesis, UMP => UDP/UTP,CDP/CTP (module M00052, partly present)
1. UMP <=> UDP. ATP + UMP <=> ADP + UDP (R00158, EC 2.7.4.22). Catalysed by uridylate kinase: DLD54_05150.
2. UDP <=> UTP. Reaction R00156. No gene is listed for this step.
3. UTP => CTP. ATP + UTP + Ammonia <=> ADP + Orthophosphate + CTP (R00571, EC 6.3.4.2). Catalysed by CTP synthase: DLD54_07060. Alternatively: ATP + UTP + L-Glutamine + H2O <=> ADP + Orthophosphate + CTP + L-Glutamate (R00573, EC 6.3.4.2). Catalysed by CTP synthase: DLD54_07060.
4. CTP <=> CDP. Reaction R00570. No gene is listed for this step.

C1-unit interconversion, prokaryotes (module M00140, partly present)
1. Tetrahydrofolate => 5,10-Methylenetetrahydrofolate. Reaction R00945. No gene is listed for this step.
2. 5,10-Methylenetetrahydrofolate <=> 5,10-Methenyltetrahydrofolate. 5,10-Methylenetetrahydrofolate + NADP+ <=> 5,10-Methenyltetrahydrofolate + NADPH (R01220, EC 1.5.1.5). Catalysed by methylenetetrahydrofolate dehydrogenase (NADP+) / methenyltetrahydrofolate cyclohydrolase: DLD54_05460.
3. 5,10-Methenyltetrahydrofolate <=> 10-Formyltetrahydrofolate. 5,10-Methenyltetrahydrofolate + H2O <=> 10-Formyltetrahydrofolate + H+ (R01655, EC 3.5.4.9). Catalysed by methylenetetrahydrofolate dehydrogenase (NADP+) / methenyltetrahydrofolate cyclohydrolase: DLD54_05460.
4. 10-Formyltetrahydrofolate => Tetrahydrofolate. Tetrahydrofolate + Formate + ATP <=> ADP + Orthophosphate + 10-Formyltetrahydrofolate (R00943, EC 6.3.4.3). Catalysed by formate--tetrahydrofolate ligase: DLD54_04415.

Coenzyme A biosynthesis, pantothenate => CoA (module M00120, partly present)
1. Pantothenate => D-4'-Phosphopantothenate. ATP + Pantothenate <=> ADP + D-4'-Phosphopantothenate (R03018, EC 2.7.1.33). Catalysed by type I pantothenate kinase: DLD54_00550, DLD54_01240.
2. D-4'-Phosphopantothenate => (R)-4'-Phosphopantothenoyl-L-cysteine. Reaction R04230 or R04231. No gene is listed for this step.
3. (R)-4'-Phosphopantothenoyl-L-cysteine => Pantetheine 4'-phosphate. Reaction R03269. No gene is listed for this step.
4. Pantetheine 4'-phosphate => Dephospho-CoA. ATP + Pantetheine 4'-phosphate <=> Diphosphate + Dephospho-CoA (R03035, EC 2.7.7.3). Catalysed by pantetheine-phosphate adenylyltransferase: DLD54_04065.
5. Dephospho-CoA => CoA. ATP + Dephospho-CoA <=> ADP + CoA (R00130, EC 2.7.1.24). Catalysed by dephospho-CoA kinase: DLD54_05760.

Further reactions
  L-Glutamate => L-Glutamyl-tRNA(Glu). tRNA(Glu) + L-Glutamate + ATP <=> L-Glutamyl-tRNA(Glu) + Diphosphate + AMP (R05578, EC 6.1.1.24). Catalysed by nondiscriminating glutamyl-tRNA synthetase: DLD54_06450.
  3-Ketoglutaryl-[acp] methyl ester => 3-Hydroxyglutaryl-[acp] methyl ester. 3-Ketoglutaryl-[acp] methyl ester + NADPH + H+ <=> 3-Hydroxyglutaryl-[acp] methyl ester + NADP+ (R10116, EC 1.1.1.100). Catalysed by 3-oxoacyl-[acyl-carrier protein] reductase: DLD54_01505, DLD54_03060, DLD54_03670.
  3-Ketopimeloyl-[acp] methyl ester => 3-Hydroxypimeloyl-[acp] methyl ester. 3-Ketopimeloyl-[acp] methyl ester + NADPH + H+ <=> 3-Hydroxypimeloyl-[acp] methyl ester + NADP+ (R10120, EC 1.1.1.100). Catalysed by 3-oxoacyl-[acyl-carrier protein] reductase: DLD54_01505, DLD54_03060, DLD54_03670.
  Adenylyl-[sulfur-carrier protein] => Thiocarboxy-[sulfur-carrier protein]. [Enzyme]-S-sulfanylcysteine + Adenylyl-[sulfur-carrier protein] + Reduced acceptor <=> AMP + Thiocarboxy-[sulfur-carrier protein] + [Enzyme]-cysteine + Acceptor (R07461, EC 2.8.1.4). Catalysed by tRNA uracil 4-sulfurtransferase: DLD54_03840.
  4-Amino-2-methyl-5-(phosphooxymethyl)pyrimidine => 4-Amino-5-hydroxymethyl-2-methylpyrimidine diphosphate. ATP + 4-Amino-2-methyl-5-(phosphooxymethyl)pyrimidine <=> ADP + 4-Amino-5-hydroxymethyl-2-methylpyrimidine diphosphate (R04509, EC 2.7.4.7). Catalysed by hydroxymethylpyrimidine/phosphomethylpyrimidine kinase: thiD (DLD54_08220), thiD (DLD54_08275).
  4-Amino-5-hydroxymethyl-2-methylpyrimidine diphosphate + 2-(2-Carboxy-4-methylthiazol-5-yl)ethyl phosphate => Thiamin monophosphate. 4-Amino-5-hydroxymethyl-2-methylpyrimidine diphosphate + 2-(2-Carboxy-4-methylthiazol-5-yl)ethyl phosphate <=> Thiamin monophosphate + Diphosphate + CO2 (R10712, EC 2.5.1.3). Catalysed by thiamine-phosphate pyrophosphorylase: DLD54_08280.
  Cob(II)yrinate a,c diamide => Adenosyl cobyrinate a,c diamide. 2 ATP + 2 Cob(II)yrinate a,c diamide + [Reduced NADPH---hemoprotein reductase] <=> 2 Triphosphate + 2 Adenosyl cobyrinate a,c diamide + [Oxidized NADPH---hemoprotein reductase] (R12184, EC 2.5.1.17). Catalysed by cob(I)alamin adenosyltransferase: DLD54_00425.
  Nicotinate D-ribonucleotide => Deamino-NAD+. ATP + Nicotinate D-ribonucleotide <=> Diphosphate + Deamino-NAD+ (R03005, EC 2.7.7.18). Catalysed by nicotinate-nucleotide adenylyltransferase: nadD (DLD54_05690).
  Deamino-NAD+ => NAD+. ATP + Deamino-NAD+ + Ammonia <=> AMP + Diphosphate + NAD+ (R00189, EC 6.3.1.5). Catalysed by NAD+ synthase: DLD54_02155.
  D-Fructose 6-phosphate => D-Mannose 6-phosphate. D-Mannose 6-phosphate <=> D-Fructose 6-phosphate (R00772, EC 5.3.1.8). Catalysed by mannose-6-phosphate isomerase: manA (DLD54_03545).
  Dihydropteroate => Dihydrofolate. ATP + Dihydropteroate + L-Glutamate <=> ADP + Orthophosphate + Dihydrofolate (R02237, EC 6.3.2.12, 6.3.2.17). Catalysed by dihydrofolate synthase / folylpolyglutamate synthase: DLD54_03850.
  Dihydrofolate <=> Tetrahydrofolate. Tetrahydrofolate + NAD+ <=> Dihydrofolate + NADH + H+ (R00936, EC 1.5.1.3). Catalysed by dihydrofolate reductase: DLD54_04925.
  Dihydrofolate <=> Tetrahydrofolate. Tetrahydrofolate + NADP+ <=> Dihydrofolate + NADPH + H+ (R00939, EC 1.5.1.3). Catalysed by dihydrofolate reductase: DLD54_04925.
  D-Glucose 1-phosphate => UDP-glucose. UTP + D-Glucose 1-phosphate <=> Diphosphate + UDP-glucose (R00289, EC 2.7.7.9). Catalysed by UTP--glucose-1-phosphate uridylyltransferase: galU (DLD54_02900).
  Thiamine => Thiamin diphosphate. ATP + Thiamine <=> AMP + Thiamin diphosphate (R00619, EC 2.7.6.2). Catalysed by thiamine pyrophosphokinase: DLD54_05375.
  L-Valine <=> 3-Methyl-2-oxobutanoic acid. L-Valine + 2-Oxoglutarate <=> 3-Methyl-2-oxobutanoic acid + L-Glutamate (R01214, EC 2.6.1.42). Catalysed by branched-chain amino acid aminotransferase: DLD54_08535.
  4-Methyl-5-(2-phosphooxyethyl)thiazole + 4-Amino-5-hydroxymethyl-2-methylpyrimidine diphosphate => Thiamin monophosphate. 4-Amino-5-hydroxymethyl-2-methylpyrimidine diphosphate + 4-Methyl-5-(2-phosphooxyethyl)thiazole <=> Diphosphate + Thiamin monophosphate (R03223, EC 2.5.1.3). Catalysed by thiamine-phosphate pyrophosphorylase: DLD54_08280.
  NAD+ => NADP+. ATP + NAD+ <=> ADP + NADP+ (R00104, EC 2.7.1.23). Catalysed by NAD+ kinase: DLD54_03015.
  Dihydrofolate <=> Folate. Dihydrofolate + NAD+ <=> Folate + NADH + H+ (R02235, EC 1.5.1.3). Catalysed by dihydrofolate reductase: DLD54_04925.
  Folate => Tetrahydrofolate. Tetrahydrofolate + 2 NAD+ <=> Folate + 2 NADH + 2 H+ (R00937, EC 1.5.1.3). Catalysed by dihydrofolate reductase: DLD54_04925.
  Tetrahydrofolate <=> THF-L-glutamate. ATP + Tetrahydrofolate + L-Glutamate <=> ADP + Orthophosphate + THF-L-glutamate (R00942, EC 6.3.2.17). Catalysed by dihydrofolate synthase / folylpolyglutamate synthase: DLD54_03850.
  Folate => Tetrahydrofolate. Tetrahydrofolate + 2 NADP+ <=> Folate + 2 NADPH + 2 H+ (R00940, EC 1.5.1.3). Catalysed by dihydrofolate reductase: DLD54_04925.
  Dihydrofolate <=> Folate. Dihydrofolate + NADP+ <=> Folate + NADPH + H+ (R02236, EC 1.5.1.3). Catalysed by dihydrofolate reductase: DLD54_04925.
  4-Amino-5-hydroxymethyl-2-methylpyrimidine => 4-Amino-2-methyl-5-(phosphooxymethyl)pyrimidine. ATP + 4-Amino-5-hydroxymethyl-2-methylpyrimidine <=> ADP + 4-Amino-2-methyl-5-(phosphooxymethyl)pyrimidine (R03471, EC 2.7.1.49). Catalysed by hydroxymethylpyrimidine/phosphomethylpyrimidine kinase: thiD.
  5-(2-Hydroxyethyl)-4-methylthiazole => 4-Methyl-5-(2-phosphooxyethyl)thiazole. ATP + 5-(2-Hydroxyethyl)-4-methylthiazole <=> ADP + 4-Methyl-5-(2-phosphooxyethyl)thiazole (R04448, EC 2.7.1.50). Catalysed by hydroxyethylthiazole kinase: DLD54_08270.
  L-Methionine => S-Adenosyl-L-methionine. Orthophosphate + Diphosphate + S-Adenosyl-L-methionine <=> ATP + L-Methionine + H2O (R00177, EC 2.5.1.6). Catalysed by S-adenosylmethionine synthetase: DLD54_05940.
  Nicotinate => Nicotinate D-ribonucleotide. Nicotinate D-ribonucleotide + Diphosphate + ADP + Orthophosphate <=> Nicotinate + 5-Phospho-alpha-D-ribose 1-diphosphate + ATP + H2O + H+ (R01724, EC 6.3.4.21). Catalysed by nicotinate phosphoribosyltransferase: DLD54_02150.
  Cob(I)alamin => Cobamide coenzyme. ATP + Cob(I)alamin <=> Triphosphate + Cobamide coenzyme (R01492, EC 2.5.1.17). Catalysed by cob(I)alamin adenosyltransferase: DLD54_00425.
  L-Cysteine => [Enzyme]-S-sulfanylcysteine. [Enzyme]-cysteine + L-Cysteine <=> [Enzyme]-S-sulfanylcysteine + L-Alanine (R07460, EC 2.8.1.7). Catalysed by cysteine desulfurase: DLD54_03835, DLD54_03985.
  7,8-Dihydrobiopterin => Tetrahydrobiopterin. Tetrahydrobiopterin + NADP+ <=> 7,8-Dihydrobiopterin + NADPH + H+ (R11765, EC 1.5.1.3). Catalysed by dihydrofolate reductase: DLD54_04925.
  THF-polyglutamate <=> THF-polyglutamate. ATP + THF-polyglutamate(n) + L-Glutamate <=> ADP + Orthophosphate + THF-polyglutamate(n+1) (R04241, EC 6.3.2.17). Catalysed by dihydrofolate synthase / folylpolyglutamate synthase: DLD54_03850.
